AGORA2 Escherichia coli 94 0618: Others
Organism: Escherichia coli 94 0618
6 reactions and 8 genes.

1. Carnityl-CoA dehydratse, EC 4.2.1.149
   L-Carnitinyl-CoA <-> crotonobetainyl-CoA + H2O  (cytosol)
   Genes: WP_001303785.1 or BD84_RS24100
   MetaNetX MNXR20191

2. 2,3-dihydroxybenzoate adenylate synthase, EC 2.7.7.58
   2,3-Dihydroxybenzoate + ATP + H+ -> (2,3-Dihydroxybenzoyl)adenylate + Diphosphate  (cytosol)
   Genes: BD84_RS21245
   MetaNetX MNXR1543

3. Protein arginine iminohydrolase
   L-Arginyl-Protein + H2O + H+ <-> Ammonium + Protein L-citrulline  (cytosol)
   Genes: BD84_RS21575

4. NADPH protein-disulfide oxidoreductase
   NADP+ + Protein dithiol <-> H+ + NADPH + Protein disulfide  (cytosol)
   Genes: BD84_RS01275
   MetaNetX MNXR7442

5. triphosphoribosyl-dephospho-CoA synthase
   ATP + Dephospho-CoA + H+ <-> Adenine + 2-(5-triphosphoribosyl)-3-dephospho-CoA  (cytosol)
   Genes: WP_001295473.1 or BD84_RS09505

6. Peptide-methionine thioredoxin-disulfide S-oxidoreductase
   H2O + Peptide-L-methionine + Oxidized thioredoxin <-> Peptide-L-methionine (R)-S-oxide + Reduced thioredoxin  (cytosol)
   Genes: BD84_RS13575
   MetaNetX MNXR85179

Genes: WP_001303785.1, BD84_RS24100, BD84_RS21245, BD84_RS21575, BD84_RS01275, WP_001295473.1, BD84_RS09505, BD84_RS13575